One subsystem of ModelinRefCondition_uagmda_c (bgoli/cbmpy-dev), a genome-scale metabolic model of an organism or community that the file does not name: 5 reactions.
The model file names no subsystems; reactions are grouped by the subsystem or pathway that their identifiers have in BiGG, VMH, KEGG or MetaCyc, so a group may be only a fragment of its pathway.

- Acetyl-CoA + L-Homoserine => Coenzyme A + O Acetyl L homoserine in the cytosol. homoserine O-trans-acetylase (EC 2.3.1.31), no gene assigned.
- H2O + S-Adenosyl-L-homocysteine => Adenosine + L-Homocysteine in the cytosol. adenosylhomocysteinase (EC 3.3.1.1), no gene assigned.
- L-Homocysteine + 5-Methyltetrahydrofolate => H+ + 5,6,7,8-Tetrahydrofolate + L-Methionine in the cytosol. methionine synthase irreversible (EC 2.1.1.13), no gene assigned.
- ATP + H2O + L-Methionine => Diphosphate + Phosphate + S-Adenosyl-L-methionine in the cytosol. methionine adenosyltransferase (EC 2.5.1.6), no gene assigned.
- H2O + L-Cystathionine => Pyruvate + L-Homocysteine + Ammonium in the cytosol. cystathionine b-lyase (EC 4.4.1.8), no gene assigned.

Subsystem: Methionine Metabolism